Organism: Mus musculus
Category: Metabolic

Summary:
A triglyceride (TG, triacylglycerol, TAG, or triacylglyceride) is an ester derived from glycerol and three fatty acids. Triglycerides are the main constituents of body fat in humans and other animals, as well as vegetable fat. They are also present in the blood to enable the bidirectional transference of adipose fat and blood glucose from the liver, and are a major component of human skin oils (Wikipedia). De novo biosynthesis of triglycerides is also known as the phosphatidic acid pathway, and it is mainly associated with the liver and adipose tissue. All membrane-localized enzymes are coloured dark green in the image. First, dihydroxyacetone phosphate (or glycerone phosphate) from glycolysis is used by the cytosolic enzyme glycerol-3-phosphate dehydrogenase [NAD(+)] to synthesize sn-glycerol 3-phosphate. Second, the mitochondrial outer membrane enzyme glycerol-3-phosphate acyltransferase esterifies an acyl-group to the sn-1 position of sn-glycerol 3-phosphate to form 1-acyl-sn-glycerol 3-phosphate (lysophosphatidic acid or LPA). The next three steps are localized to the endoplasmic reticulum membrane. The enzyme 1-acyl-sn-glycerol-3-phosphate acyltransferase converts LPA into phosphatidic acid (1,2-diacyl-sn-glycerol 3-phosphate) by esterifying an acyl-group to the sn-2 position of the glycerol backbone. Next, magnesium-dependent phosphatidate phosphatase catalyzes the conversion of phosphatidic acid into diacylglycerol. Last, the enzyme diacylglycerol O-acyltransferase synthesizes triacylglycerol from diacylglycerol and a fatty acyl-CoA.

Steps:
1. NADH + Dihydroxyacetone phosphate + Hydrogen Ion => NAD + Glycerol 3-phosphate; catalyst: Glycerol-3-phosphate dehydrogenase [NAD(+)], cytoplasmic (Gpd1)
2. Palmityl-CoA + Glycerol 3-phosphate => Coenzyme A + LPA(16:0/0:0); catalyst: Glycerol-3-phosphate acyltransferase 1, mitochondrial (Gpam)
3. Transport: LPA(16:0/0:0) [Mitochondrial Outer Membrane] => LPA(16:0/0:0) [Endoplasmic Reticulum Membrane]
4. Stearoyl-CoA + LPA(16:0/0:0) => Coenzyme A + PA(16:0/18:0); catalyst: 1-acyl-sn-glycerol-3-phosphate acyltransferase beta (Agpat2)
5. Water + PA(16:0/18:0) => DG(16:0/18:0/0:0) + Phosphate; catalyst: Phosphatidate phosphatase LPIN1 (Lpin1)
6. Dihomo-gamma-Linolenoyl-CoA + DG(16:0/18:0/0:0) => Coenzyme A + TG(16:0/18:0/20:3(8Z,11Z,14Z)); catalyst: Diacylglycerol O-acyltransferase 1 (Dgat1)

Linked pathways:
Glycolysis via Dihydroxyacetone phosphate

Proteins:
Diacylglycerol O-acyltransferase 1 (Dgat1, Q9Z2A7); Glycerol-3-phosphate acyltransferase 1, mitochondrial (Gpam, Q61586); Phosphatidate phosphatase LPIN1 (Lpin1, Q91ZP3); 1-acyl-sn-glycerol-3-phosphate acyltransferase beta (Agpat2, Q8K3K7); Glycerol-3-phosphate dehydrogenase [NAD(+)], cytoplasmic (Gpd1, P13707)

Metabolites:
Coenzyme A; DG(16:0/18:0/0:0); Dihomo-gamma-Linolenoyl-CoA; Dihydroxyacetone phosphate; Glycerol 3-phosphate; Hydrogen Ion; LPA(16:0/0:0); NAD; NADH; PA(16:0/18:0); Palmityl-CoA; Phosphate; Stearoyl-CoA; TG(16:0/18:0/20:3(8Z,11Z,14Z)); Water

Pathway: De Novo Triacylglycerol Biosynthesis TG(16:0/18:0/20:3(8Z,11Z,14Z)) (SMP0065184, PW066194)